adipate biosynthesis in Roseicyclus elongatus
Subsystem of Roseibacterium-elongatum (paromita98/RECONSTRUCTION-OF-GENOME-SCALE-METABOLIC-MODEL), a genome-scale metabolic model of Roseicyclus elongatus. It holds 44 reactions and 9 genes.

- ATP + CoA + Succinate <-> Phosphate + ADP + Succinyl-CoA in the cytosol. Succinate:CoA ligase (ADP-forming) (EC 6.2.1.5), encoded by (NZ_CP004372_1_1671487_1672677 or NZ_CP004372_1_2182905_2184026) and (NZ_CP004372_1_1672686_1673549 or NZ_CP004372_1_2184096_2184971).
- CoA + 3-Oxoadipyl-CoA -> Acetyl-CoA + Succinyl-CoA in the cytosol. Succinyl-CoA:acetyl-CoA C-acyltransferase (EC 2.3.1.174), encoded by NZ_CP004372_1_2277660_2278862.
- NAD + (S)-3-Hydroxybutyryl-CoA <-> H+ + NADH + Acetoacetyl-CoA in the cytosol. (S)-3-Hydroxybutanoyl-CoA:NAD+ oxidoreductase (EC 1.1.1.35), encoded by NZ_CP004372_1_2295859_2297715 or NZ_CP004372_1_3503063_3505222.
- H+ + ATP + CoA + Itaconate <-> Phosphate + ADP + Itaconyl-CoA in the cytosol. Itaconate:CoA ligase (ADP-forming) (EC 6.2.1.5), encoded by (NZ_CP004372_1_1671487_1672677 or NZ_CP004372_1_2182905_2184026) and (NZ_CP004372_1_1672686_1673549 or NZ_CP004372_1_2184096_2184971).
- 3-Hydroxypropanoyl-CoA <-> H2O + Acrylyl-CoA in the cytosol. 3-Hydroxypropionyl-CoA hydro-lyase (EC 4.2.1.17), encoded by NZ_CP004372_1_2295820_2297709 or NZ_CP004372_1_3503042_3505219.
- 3-Hydroxyisovaleryl-CoA <-> H2O + H+ + Dimethylacryloyl-CoA in the cytosol. 3-Hydroxyisopentyl-CoA hydro-lyase (EC 4.2.1.17), encoded by NZ_CP004372_1_2295820_2297709 or NZ_CP004372_1_3503042_3505219.
- (S)-3-Hydroxydodecanoyl-CoA <-> H2O + (2E)-Dodecenoyl-CoA in the cytosol. (S)-3-Hydroxydodecanoyl-CoA hydro-lyase (EC 4.2.1.17), encoded by NZ_CP004372_1_2295820_2297709 or NZ_CP004372_1_3503042_3505219.
- 2-methyl-3-hydroxy-butyryl-CoA <-> H2O + Tiglyl-CoA in the cytosol. (2S,3S)-3-Hydroxy-2-methylbutanoyl-CoA hydro-liase (EC 4.2.1.17), encoded by NZ_CP004372_1_2295820_2297709 or NZ_CP004372_1_3503042_3505219.
- H2O + H+ + Tiglyl-CoA <-> 3-Hydroxy-2-methyl-butyryl-CoA in the cytosol. Enoyl-CoA-hydratase-1 (EC 4.2.1.17), encoded by NZ_CP004372_1_2295820_2297709 or NZ_CP004372_1_3503042_3505219.
- H2O + Methacrylyl-CoA <-> (S)-3-Hydroxyisobutyryl-CoA in the cytosol. (S)-3-Hydroxyisobutyryl-CoA hydro-lyase (EC 4.2.1.17), encoded by NZ_CP004372_1_2295820_2297709 or NZ_CP004372_1_3503042_3505219.
- NAD + (S)-3-Hydroxyhexadecanoyl-CoA <-> H+ + NADH + 3-Oxopalmitoyl-CoA in the cytosol. (S)-3-Hydroxyhexadecanoyl-CoA:NAD+ oxidoreductase (EC 1.1.1.35), encoded by NZ_CP004372_1_2295859_2297715 or NZ_CP004372_1_3503063_3505222.
- (S)-3-Hydroxyhexadecanoyl-CoA <-> H2O + (2E)-Hexadecenoyl-CoA in the cytosol. (S)-3-Hydroxyhexadecanoyl-CoA hydro-lyase (EC 4.2.1.17), encoded by NZ_CP004372_1_2295820_2297709 or NZ_CP004372_1_3503042_3505219.
- NAD + (S)-3-Hydroxydodecanoyl-CoA <-> H+ + NADH + 3-Oxododecanoyl-CoA in the cytosol. (S)-3-Hydroxydodecanoyl-CoA:NAD+ oxidoreductase (EC 1.1.1.35), encoded by NZ_CP004372_1_2295859_2297715 or NZ_CP004372_1_3503063_3505222.
- NAD + (S)-Hydroxydecanoyl-CoA <-> H+ + NADH + 3-Oxodecanoyl-CoA in the cytosol. (S)-Hydroxydecanoyl-CoA:NAD+ oxidoreductase (EC 1.1.1.35), encoded by NZ_CP004372_1_2295859_2297715 or NZ_CP004372_1_3503063_3505222.
- (S)-Hydroxydecanoyl-CoA <-> H2O + (2E)-Decenoyl-CoA in the cytosol. (S)-Hydroxydecanoyl-CoA hydro-lyase (EC 4.2.1.17), encoded by NZ_CP004372_1_2295820_2297709 or NZ_CP004372_1_3503042_3505219.
- NAD + (S)-Hydroxyoctanoyl-CoA <-> H+ + NADH + 3-Oxooctanoyl-CoA in the cytosol. (S)-Hydroxyoctanoyl-CoA:NAD+ oxidoreductase (EC 1.1.1.35), encoded by NZ_CP004372_1_2295859_2297715 or NZ_CP004372_1_3503063_3505222.
- (S)-Hydroxyoctanoyl-CoA <-> H2O + (2E)-Octenoyl-CoA in the cytosol. (S)-Hydroxyoctanoyl-CoA hydro-lyase (EC 4.2.1.17), encoded by NZ_CP004372_1_2295820_2297709 or NZ_CP004372_1_3503042_3505219.
- NAD + (S)-Hydroxyhexanoyl-CoA <-> H+ + NADH + 3-Oxohexanoyl-CoA in the cytosol. (S)-Hydroxyhexanoyl-CoA:NAD+ oxidoreductase (EC 1.1.1.35), encoded by NZ_CP004372_1_2295859_2297715 or NZ_CP004372_1_3503063_3505222.
- (S)-Hydroxyhexanoyl-CoA <-> H2O + (2E)-Hexenoyl-CoA in the cytosol. (S)-Hydroxyhexanoyl-CoA hydro-lyase (EC 4.2.1.17), encoded by NZ_CP004372_1_2295820_2297709 or NZ_CP004372_1_3503042_3505219.
- NAD + 3alpha,7alpha,24-Trihydroxy-5beta-cholestanoyl-CoA <-> H+ + NADH + 3alpha,7alpha-Dihydroxy-5beta-24-oxocholestanoyl-CoA in the cytosol. 3alpha,7alpha,24-trihydroxy-5beta-cholestanoyl-CoA:NAD+ oxidoreductase (EC 1.1.1.35), encoded by NZ_CP004372_1_2295859_2297715 or NZ_CP004372_1_3503063_3505222.
- NAD + 3alpha,7alpha,12alpha,24-Tetrahydroxy-5beta-cholestanoyl-CoA <-> H+ + NADH + 3alpha,7alpha,12alpha-Trihydroxy-5beta-24-oxocholestanoyl-CoA in the cytosol. 3alpha,7alpha,12alpha,24-tetrahydroxy-5beta-cholestanoyl-CoA:NAD+ oxidoreductase (EC 1.1.1.35), encoded by NZ_CP004372_1_2295859_2297715 or NZ_CP004372_1_3503063_3505222.
- NAD + (24R,25R)-3alpha,7alpha,12alpha,24-Tetrahydroxy-5beta-cholestan-26- oyl-CoA <-> H+ + NADH + 3alpha,7alpha,12alpha-Trihydroxy-5beta-24-oxocholestanoyl-CoA in the cytosol. 3alpha,7alpha,12alpha,24-tetrahydroxy-5beta-cholestanoyl-CoA:NAD+ oxidoreductase (EC 1.1.1.35), encoded by NZ_CP004372_1_2295859_2297715 or NZ_CP004372_1_3503063_3505222.
- NAD + (Hydroxymethylphenyl)succinyl-CoA <-> H+ + NADH + Benzoylsuccinyl-CoA in the cytosol. (3S)-3-Hydroxyacyl-CoA:NAD+ oxidoreductase (EC 1.1.1.35), encoded by NZ_CP004372_1_2295859_2297715 or NZ_CP004372_1_3503063_3505222.
- H2O + cis-2-Methyl-5-isopropylhexa-2,5-dienoyl-CoA <-> 3-Hydroxy-2,6-dimethyl-5-methylene-heptanoyl-CoA in the cytosol. cis-2-Methyl-5-isopropylhexa-2,5-dienoyl-CoA hydro-lyase (EC 4.2.1.17), encoded by NZ_CP004372_1_2295820_2297709 or NZ_CP004372_1_3503042_3505219.
- H2O + trans-2-Methyl-5-isopropylhexa-2,5-dienoyl-CoA <-> 3-Hydroxy-2,6-dimethyl-5-methylene-heptanoyl-CoA in the cytosol. trans-2-Methyl-5-isopropylhexa-2,5-dienoyl-CoA hydro-lyase (EC 4.2.1.17), encoded by NZ_CP004372_1_2295820_2297709 or NZ_CP004372_1_3503042_3505219.
- H+ + NADH + 3-Oxoadipyl-CoA -> NAD + (3S)-3-Hydroxyadipyl-CoA in the cytosol. (S)-3-hydroxyacyl-CoA:NAD+ oxidoreductase (EC 1.1.1.35), encoded by NZ_CP004372_1_2295859_2297715 or NZ_CP004372_1_3503063_3505222.
- H2O + 5-Carboxy-2-pentenoyl-CoA <-> H+ + (3S)-3-Hydroxyadipyl-CoA in the cytosol. (3S)-3-hydroxyacyl-CoA hydro-lyase (EC 4.2.1.17), encoded by NZ_CP004372_1_2295820_2297709 or NZ_CP004372_1_3503042_3505219.
- NAD + (S)-3-Hydroxyacyl-CoA <-> H+ + NADH + 3-Oxoacyl-CoA in the cytosol. (3S)-3-Hydroxyacyl-CoA:NAD+ oxidoreductase (EC 1.1.1.35), encoded by NZ_CP004372_1_2295859_2297715 or NZ_CP004372_1_3503063_3505222.
- (S)-3-Hydroxyacyl-CoA <-> H2O + trans-2-Enoyl-CoA in the cytosol. (3S)-3-Hydroxyacyl-CoA hydro-lyase (EC 4.2.1.17), encoded by NZ_CP004372_1_2295820_2297709 or NZ_CP004372_1_3503042_3505219.
- (R)-3-Hydroxyacyl-CoA <-> H2O + cis-2,3-Dehydroacyl-CoA in the cytosol. (3R)-3-Hydroxyacyl-CoA hydro-lyase (EC 4.2.1.17), encoded by NZ_CP004372_1_2295820_2297709 or NZ_CP004372_1_3503042_3505219.
- H+ + NADH + 3-Oxotetradecanoyl-CoA -> NAD + (S)-3-Hydroxytetradecanoyl-CoA in the cytosol. (S)-3-Hydroxytetradecanoyl-CoA:NAD+ oxidoreductase (EC 1.1.1.35), encoded by NZ_CP004372_1_2295859_2297715 or NZ_CP004372_1_3503063_3505222.
- (S)-3-Hydroxytetradecanoyl-CoA <-> H2O + (2E)-Tetradecenoyl-CoA in the cytosol. (S)-3-Hydroxytetradecanoyl-CoA hydro-lyase (EC 4.2.1.17), encoded by NZ_CP004372_1_2295820_2297709 or NZ_CP004372_1_3503042_3505219.
- 3-Hydroxy-OPC8-CoA <-> H2O + trans-2-Enoyl-OPC8-CoA in the cytosol. rxn07679 (EC 4.2.1.17), encoded by NZ_CP004372_1_2295820_2297709 or NZ_CP004372_1_3503042_3505219.
- NAD + 3-Hydroxy-OPC8-CoA <-> H+ + NADH + 3-Oxo-OPC8-CoA in the cytosol. rxn07680 (EC 1.1.1.35), encoded by NZ_CP004372_1_2295859_2297715 or NZ_CP004372_1_3503063_3505222.
- 3-Hydroxy-OPC6-CoA <-> H2O + trans-2-Enoyl-OPC6-CoA in the cytosol. rxn07683 (EC 4.2.1.17), encoded by NZ_CP004372_1_2295820_2297709 or NZ_CP004372_1_3503042_3505219.
- NAD + 3-Hydroxy-OPC6-CoA <-> H+ + NADH + 3-Oxo-OPC6-CoA in the cytosol. rxn07684 (EC 1.1.1.35), encoded by NZ_CP004372_1_2295859_2297715 or NZ_CP004372_1_3503063_3505222.
- 3-Hydroxy-OPC4-CoA <-> H2O + trans-2-Enoyl-OPC4-CoA in the cytosol. rxn07687 (EC 4.2.1.17), encoded by NZ_CP004372_1_2295820_2297709 or NZ_CP004372_1_3503042_3505219.
- NAD + 3-Hydroxy-OPC4-CoA <-> H+ + NADH + 3-Oxo-OPC4-CoA in the cytosol. rxn07688 (EC 1.1.1.35), encoded by NZ_CP004372_1_2295859_2297715 or NZ_CP004372_1_3503063_3505222.
- H2O + (2E)-5-Methylhexa-2,4-dienoyl-CoA <-> 3-Hydroxy-5-methylhex-4-enoyl-CoA in the cytosol. 3-hydroxy-5-methylhex-4-enoyl-CoA hydro-lyase (EC 4.2.1.17), encoded by NZ_CP004372_1_2295820_2297709 or NZ_CP004372_1_3503042_3505219.
- NAD + 3-Hydroxy-5-methylhex-4-enoyl-CoA <-> H+ + NADH + 5-Methyl-3-oxo-4-hexenoyl-CoA in the cytosol. 3-hydroxy-5-methylhex-4-enoyl-CoA:NAD+ oxidoreductase (EC 1.1.1.35), encoded by NZ_CP004372_1_2295859_2297715 or NZ_CP004372_1_3503063_3505222.
- (S)-3-Hydroxyoctadecanoyl-CoA <-> H2O + (2E)-Octadecenoyl-CoA in the cytosol. 3-hydroxyacyl-CoA dehydratase (3-hydroxyoctadecanoyl-CoA) (EC 4.2.1.17), encoded by NZ_CP004372_1_2295820_2297709 or NZ_CP004372_1_3503042_3505219.
- NAD + (S)-3-Hydroxyoctadecanoyl-CoA -> H+ + NADH + 3-Oxostearoyl-CoA in the cytosol. 3-hydroxyacyl-CoA dehydrogenase (3-oxooctadecanoyl-CoA) (EC 1.1.1.35), encoded by NZ_CP004372_1_2295859_2297715 or NZ_CP004372_1_3503063_3505222.
- H2O + H+ + Methacrylyl-CoA <-> 3-Hydroxyisobutyryl-CoA in the cytosol. Enoyl-CoA hydratase (EC 4.2.1.17), encoded by NZ_CP004372_1_2295820_2297709 or NZ_CP004372_1_3503042_3505219.
- NAD + (2R)-3-hydroxy-2-methylpropanoate <-> H+ + NADH + (2S)-2-methyl-3-oxopropanoate in the cytosol. 3-Hydroxy-2-methylpropanoate:NAD+ oxidoreductase (EC 1.1.1.35), encoded by NZ_CP004372_1_2295859_2297715 or NZ_CP004372_1_3503063_3505222.

Genes: NZ_CP004372_1_1671487_1672677, NZ_CP004372_1_2182905_2184026, NZ_CP004372_1_1672686_1673549, NZ_CP004372_1_2184096_2184971, NZ_CP004372_1_2277660_2278862, NZ_CP004372_1_2295859_2297715, NZ_CP004372_1_3503063_3505222, NZ_CP004372_1_2295820_2297709, NZ_CP004372_1_3503042_3505219